A KEGG organism pathway
Organism: Buchnera aphidicola Ak (Acyrthosiphon kondoi) (Prokaryotes > Bacteria > Enterobacteria > Buchnera)
Projected from a reference pathway through KEGG orthologs, so not all of it need apply to this organism.

[Genes]
mfd (BAKON_296): transcription-repair coupling factor [K03723; EC 5.6.2.4]
lig (BAKON_067): DNA ligase (NAD+) [K01972; EC 6.5.1.2]

This pathway is Nucleotide excision repair - Buchnera aphidicola Ak (Acyrthosiphon kondoi).
KEGG pathway bak03420
Class: Genetic Information Processing > Replication and repair
